One subsystem of 28091.9 (emmamglass/Bacterial_Pathogens_GENRE_Database), a genome-scale metabolic model of Neisseria weaveri: 8 reactions and 9 genes.
The model file names no subsystems; reactions are grouped by the subsystem or pathway that their identifiers have in BiGG, VMH, KEGG or MetaCyc, so a group may be only a fragment of its pathway.
The model names genes by KEGG entries, such as nwe:SAMEA3174300_1405. These are probably homologs, not this organism's own genes.

1. Protein-N(pai)-phosphohistidine:sugar N(pai)-phosphotransferase, EC 2.7.1.69
   beta-D-Mannose + Protein N-pros-phosphohistidine <=> D-mannose-6-phosphate + Protein histidine  (cytosol)
   Genes: nwe:SAMEA3174300_1405 or lalw:BTM29_03550

2. D-Mannose 6-phosphate 1,6-phosphomutase, EC 5.4.2.8
   D-Mannose1-phosphate <=> D-mannose-6-phosphate  (cytosol)
   Genes: nwe:SAMEA3174300_0446

3. Protein-N(pai)-phosphohistidine:sugar N(pai)-phosphotransferase, EC 2.7.1.69
   D-Mannitol + Protein N-pros-phosphohistidine <=> 1-O-phosphonato-D-mannitol + Protein histidine  (cytosol)
   Genes: dat:HRM2_08670

4. Protein-N(pai)-phosphohistidine:sugar N(pai)-phosphotransferase, EC 2.7.1.69
   D-Fructose + Protein N-pros-phosphohistidine <=> D-fructose-1-phosphate + Protein histidine  (cytosol)
   Genes: tto:Thethe_01704

5. D-Fructose 1-phosphate D-glyceraldehyde-3-phosphate-lyase, EC 4.1.2.13
   D-fructose-1-phosphate <=> D-Glyceraldehyde + Glycerone-phosphate  (cytosol)
   Genes: nwe:SAMEA3174300_1780

6. D-Allose-6-Phosphate Aldose-Ketose-Isomerase, EC 5.3.1.-
   D-Allose 6-phosphate <=> Allulose 6-phosphate  (cytosol)
   Genes: dca:Desca_2643

7. Mannose-1-Phosphate Guanylyltransferase, EC 2.7.7.13
   D-Mannose1-phosphate + GTP => GDP-mannose + PPi  (cytosol)
   Genes: nio:NITINOP_3384

8. beta-D-Fructan fructohydrolase, EC 3.2.1.80
   Levan + H2O <=> D-Fructose  (cytosol)
   Genes: marf:CJ739_2575

Subsystem: Fructose and mannose metabolism